Pyrimidine metabolism in Campylobacter jejuni subsp. doylei
Subsystem of 32021.6 (emmamglass/PATHGENN), a genome-scale metabolic model of Campylobacter jejuni subsp. doylei. It holds 35 reactions and 32 genes.
The model file names no subsystems; reactions are grouped by the subsystem or pathway that their identifiers have in BiGG, VMH, KEGG or MetaCyc, so a group may be only a fragment of its pathway.
The model names genes by KEGG entries, such as fsa:C5Q98_00870. These are probably homologs, not this organism's own genes.

1. 5'-Nucleotidase (Dcmp), EC 3.1.3.-, 3.1.3.5
   dCMP + H2O -> Deoxycytidine + Phosphate  (cytosol)
   Genes: fsa:C5Q98_00870 or cjd:JJD26997_1670 or tnr:Thena_1171

2. P1,P4-Bis(5'-Uridyl)-Tetraphosphate Uridylohydrolase, EC 3.6.1.17
   UppppU + H2O -> UTP + H+ + UMP  (cytosol)
   Genes: nkr:NKOR_07810

3. CTP synthase, EC 6.3.4.2
   H2O + ATP + L-Glutamine + UTP -> CTP + ADP + Phosphate + L-Glutamate + 2 H+  (cytosol)
   Genes: cjd:JJD26997_0029 or hhm:BN341_18130

4. CTP aminohydrolase, EC 3.5.4.13
   H2O + CTP + H+ <-> NH3 + UTP  (cytosol)
   Genes: cjd:JJD26997_0430

5. Utp:Ammonia Ligase (Adp-Forming), EC 6.3.4.2
   ATP + NH3 + UTP -> ADP + Phosphate + CTP + 2 H+  (cytosol)
   Genes: cjd:JJD26997_0029 or hhm:BN341_18130

6. ATP:CDP phosphotransferase, EC 2.7.4.6
   ATP + CDP <-> ADP + CTP  (cytosol)
   Genes: cjd:JJD26997_1626

7. ATP:UDP phosphotransferase, EC 2.7.4.6
   ATP + UDP <-> ADP + UTP  (cytosol)
   Genes: cjd:JJD26997_1626

8. Ump Kinase, EC 2.7.4.14, 2.7.4.22, 2.7.4.4
   ATP + H+ + UMP <-> ADP + UDP  (cytosol)
   Genes: cjd:JJD26997_0451

9. Rxnqt-4150, EC 3.1.3.5
   H2O + UMP -> Uridine + Phosphate  (cytosol)
   Genes: cjd:JJD26997_1670 or tnr:Thena_1171

10. OPRT, EC 2.4.2.10
   Orotidylic acid + PPi + H+ <-> PRPP + Orotate  (cytosol)
   Genes: cjd:JJD26997_0231

11. UMP diphosphorylase, EC 2.4.2.9
   Uracil + PRPP -> PPi + H+ + UMP  (cytosol)
   Genes: cjj:CJJ81176_1303 or cje:Cj1286c

12. (S)-dihydroorotate:quinone oxidoreductase, EC 1.3.5.2
   S-Dihydroorotate + Chinone <-> Orotate + Quinol  (cytosol)
   Genes: cjd:JJD26997_1206

13. ODCase, EC 4.1.1.23
   H+ + Orotidylic acid -> CO2 + UMP  (cytosol)
   Genes: cjd:JJD26997_1577

14. CARBPSYN-RXN, EC 6.3.5.5
   H2O + 2 ATP + L-Glutamine + H2CO3 -> Carbamoylphosphate + 2 ADP + Phosphate + L-Glutamate + 2 H+  (cytosol)
   Genes: cjd:JJD26997_1842 or cjd:JJD26997_1692 or haxi:HAALTHF_04080n

15. ASPCARBTRANS-RXN, EC 2.1.3.2
   L-Aspartate + Carbamoylphosphate -> Phosphate + H+ + N-Carbamoyl-L-aspartate  (cytosol)
   Genes: cjd:JJD26997_0624

16. Dihydroorotase, EC 3.5.2.3
   N-Carbamoyl-L-aspartate + H+ <-> H2O + S-Dihydroorotate  (cytosol)
   Genes: cjd:JJD26997_1722 or cjd:JJD26997_0534

17. Cytidine-5'-Monophosphate Phosphohydrolase, EC 3.1.3.5, 3.1.3.91
   H2O + CMP -> Cytidine + Phosphate  (cytosol)
   Genes: cjd:JJD26997_1670 or tnr:Thena_1171

18. 3-Hydroxypropionate:Nadp+ Oxidoreductase, EC 1.1.1.-, 1.1.1.298
   Hydracrylic acid + NADP <-> 3-Oxopropanoate + NADPH + H+  (cytosol)
   Genes: cjd:JJD26997_1181

19. Atp:2'-Deoxy-5-Hydroxymethylcytidine-5'-Diphosphate Phosphotransferase, EC 2.7.4.6
   2'-Deoxy-5-hydroxymethylcytidine-5'-diphosphate + ATP <-> 2'-Deoxy-5-hydroxymethylcytidine-5'-triphosphate + ADP  (cytosol)
   Genes: cjd:JJD26997_1626

20. Cytidine-5'-Monophosphate Phosphoribohydrolase, EC 3.2.2.10
   H2O + CMP <-> Cytosine + alpha-D-Ribose 5-phosphate  (cytosol)
   Genes: pdag:4362423_00878

21. 5'-nucleotidase (dTMP), EC 3.1.3.35, 3.1.3.5
   dTMP + H2O -> Thymidine + Phosphate  (cytosol)
   Genes: fsa:C5Q98_00870 or cjd:JJD26997_1670 or tnr:Thena_1171

22. ATP:thymidine 5'-phosphotransferase, EC 2.7.1.21
   Thymidine + ATP <-> dTMP + ADP + H+  (cytosol)
   Genes: cjd:JJD26997_0856

23. 5,10-Methylenetetrahydrofolate,Nadph:Dump C-Methyltransferase, EC 2.1.1.148
   5-10-Methylenetetrahydrofolate + dUMP + FADH2 <-> FAD + Tetrahydrofolate + dTMP  (cytosol)
   Genes: cjd:JJD26997_0028

24. Thymidylate Kinase, EC 2.7.4.12, 2.7.4.13, 2.7.4.9
   ATP + H+ + dTMP <-> ADP + dTDP  (cytosol)
   Genes: cjd:JJD26997_1246

25. Dtdp Phosphotransferase, EC 2.7.4.6
   dTDP + ATP <-> ADP + TTP  (cytosol)
   Genes: cjd:JJD26997_1626

26. 5'-Nucleotidase (Dump), EC 3.1.3.5
   dUMP + H2O -> Deoxyuridine + Phosphate  (cytosol)
   Genes: fsa:C5Q98_00870 or cjd:JJD26997_1670 or tnr:Thena_1171

27. ATP:deoxyuridine 5'-phosphotransferase, EC 2.7.1.21
   ATP + Deoxyuridine <-> ADP + H+ + dUMP  (cytosol)
   Genes: cjd:JJD26997_0856

28. ATP:dUMP phosphotransferase, EC 2.7.4.4, 2.7.4.9
   ATP + H+ + dUMP <-> ADP + dUDP  (cytosol)
   Genes: cjd:JJD26997_1246

29. 2'-Deoxyuridine 5'-diphosphate:oxidized-thioredoxin, EC 1.17.4.1
   trdrd + UDP <-> dUDP + trdox + H2O  (cytosol)
   Genes: cjd:JJD26997_0229 or cjd:JJD26997_0026

30. Dudp Phosphotransferase, EC 2.7.4.6
   ATP + dUDP <-> ADP + dUTP  (cytosol)
   Genes: cjd:JJD26997_1626

31. Dutp Pyrophosphatase, EC 3.6.1.19, 3.6.1.23
   dUTP + H2O -> PPi + 2 H+ + dUMP  (cytosol)
   Genes: cjd:JJD26997_0276

32. Dctp Deaminase, EC 3.5.4.13
   dCTP + H2O + H+ <-> NH3 + dUTP  (cytosol)
   Genes: cjd:JJD26997_0430

33. 2'-Deoxycytidine diphosphate:oxidized-thioredoxin 2'-oxidoreductase, EC 1.17.4.1
   CDP + trdrd <-> dCDP + H2O + trdox  (cytosol)
   Genes: cjd:JJD26997_0229 or cjd:JJD26997_0026

34. Dcdp Phosphotransferase, EC 2.7.4.6
   ATP + dCDP <-> ADP + dCTP  (cytosol)
   Genes: cjd:JJD26997_1626

35. Thioredoxin Reductase (Nadph), EC 1.6.4.5, 1.8.1.9
   NADPH + H+ + trdox <-> NADP + trdrd  (cytosol)
   Genes: cjd:JJD26997_0161 or tsm:ASU32_13775 or bbev:BBEV_2608 or cjd:JJD26997_1372

Genes: cjj:CJJ81176_1303, cje:Cj1286c, cjd:JJD26997_0029, hhm:BN341_18130, cjd:JJD26997_1206, fsa:C5Q98_00870, cjd:JJD26997_1670, tnr:Thena_1171, cjd:JJD26997_0229, cjd:JJD26997_0026, nkr:NKOR_07810, cjd:JJD26997_0856, cjd:JJD26997_0231, cjd:JJD26997_1577, cjd:JJD26997_0451, cjd:JJD26997_1722, cjd:JJD26997_0534, cjd:JJD26997_1842, cjd:JJD26997_1692, haxi:HAALTHF_04080n, cjd:JJD26997_0161, tsm:ASU32_13775, bbev:BBEV_2608, cjd:JJD26997_1372, cjd:JJD26997_1181, cjd:JJD26997_0276, cjd:JJD26997_0430, cjd:JJD26997_0028, cjd:JJD26997_0624, cjd:JJD26997_1626, cjd:JJD26997_1246, pdag:4362423_00878